galactolipid synthesis, eukaryotic pathway in Arabidopsis thaliana
Subsystem of Model Exported from COBRA Toolbox (emilpaulitz/PCM), a genome-scale metabolic model of Arabidopsis thaliana. It holds 14 reactions and 17 genes.

reaction | equation | compartment | EC | gene rule | PMID
monogalactosyldiacylglycerol synthase | UDP-alpha-D-galactose [chloroplast] + [GL0201] DG(16:0/18:2(9Z,12Z)), eukaryotic [chloroplastMembrane] → Uridine diphosphate [chloroplast] + H+, proton [chloroplast] + [GL0501] MGDG(16:0/18:2(9Z,12Z)), eukaryotic [chloroplastMembrane] | several | 2.4.1.46 | lcl_NC_003071.7_prot_NP_001118301.1_1106 or lcl_NC_003071.7_prot_NP_001323965.1_1107 or lcl_NC_003071.7_prot_NP_001323966.1_1108 or lcl_NC_003071.7_prot_NP_565352.1_1105 or lcl_NC_003075.7_prot_NP_001320109.1_5807 or lcl_NC_003075.7_prot_NP_001329161.1_5805 or lcl_NC_003075.7_prot_NP_194906.1_5806 or lcl_NC_003076.8_prot_NP_568394.2_3527 | 11553816
omega-6 fatty acid desaturase, chloroplastic | O2, oxygen [chloroplast] + 2 H+, proton [chloroplast] + 2 Reduced ferredoxin [chloroplast] + [GL0501] MGDG(18:1(9Z)/18:2(9Z,12Z)) [chloroplastMembrane] → 2 H2O, water [chloroplast] + 2 Oxidized ferredoxin [chloroplast] + [GL0501] MGDG(18:2(9Z,12Z)/18:2(9Z,12Z)) [chloroplastMembrane] | several | 1.14.19.23 | FAD6 [AT4G30950] or lcl_NC_003075.7_prot_NP_194824.1_5628 | -
digalactosyldiacylglycerol synthase | UDP-alpha-D-galactose [chloroplast] + [GL0501] MGDG(18:2(9Z,12Z)/18:2(9Z,12Z)) [chloroplastMembrane] → Uridine diphosphate [chloroplast] + H+, proton [chloroplast] + [GL0501] DGDG(18:2(9Z,12Z)/18:2(9Z,12Z)) [chloroplastMembrane] | several | 2.4.1.241 | lcl_NC_003074.8_prot_NP_187773.1_2068 or lcl_NC_003074.8_prot_NP_850561.1_2069 or lcl_NC_003075.7_prot_NP_001329549.1_117 or lcl_NC_003075.7_prot_NP_191964.2_118 | -
sn-2 acyl-lipid omega-3 desaturase, chloroplastic | O2, oxygen [chloroplast] + 2 H+, proton [chloroplast] + 2 Reduced ferredoxin [chloroplast] + [GL0501] MGDG(16:0/18:2(9Z,12Z)), eukaryotic [chloroplastMembrane] → 2 H2O, water [chloroplast] + 2 Oxidized ferredoxin [chloroplast] + [GL0501] MGDG(16:0/18:3(9Z,12Z,15Z)), eukaryotic [chloroplastMembrane] | several | 1.14.19.35 | lcl_NC_003074.8_prot_NP_187727.1_1966 or lcl_NC_003076.8_prot_NP_001190230.1_840 or lcl_NC_003076.8_prot_NP_196177.1_839 | 15545277
sn-2 acyl-lipid omega-3 desaturase, chloroplastic | O2, oxygen [chloroplast] + 2 H+, proton [chloroplast] + 2 Reduced ferredoxin [chloroplast] + [GL0501] MGDG(18:2(9Z,12Z)/18:2(9Z,12Z)) [chloroplastMembrane] → 2 H2O, water [chloroplast] + 2 Oxidized ferredoxin [chloroplast] + [GL0501] MGDG(18:2(9Z,12Z)_18:3(9Z,12Z,15Z)) [chloroplastMembrane] | several | 1.14.19.35 | lcl_NC_003074.8_prot_NP_187727.1_1966 or lcl_NC_003076.8_prot_NP_001190230.1_840 or lcl_NC_003076.8_prot_NP_196177.1_839 | 15545277
sn-2 acyl-lipid omega-3 desaturase, chloroplastic | O2, oxygen [chloroplast] + 2 H+, proton [chloroplast] + 2 Reduced ferredoxin [chloroplast] + [GL0501] MGDG(18:2(9Z,12Z)_18:3(9Z,12Z,15Z)) [chloroplastMembrane] → 2 H2O, water [chloroplast] + 2 Oxidized ferredoxin [chloroplast] + [GL0501] MGDG(18:3(9Z,12Z,15Z)/18:3(9Z,12Z,15Z)) [chloroplastMembrane] | several | 1.14.19.35 | lcl_NC_003074.8_prot_NP_187727.1_1966 or lcl_NC_003076.8_prot_NP_001190230.1_840 or lcl_NC_003076.8_prot_NP_196177.1_839 | 15545277
omega-6 fatty acid desaturase, chloroplastic | O2, oxygen [chloroplast] + 2 H+, proton [chloroplast] + 2 Reduced ferredoxin [chloroplast] + [GL0501] DGDG(18:1(9Z)_18:2(9Z,12Z)) [chloroplastMembrane] → 2 H2O, water [chloroplast] + 2 Oxidized ferredoxin [chloroplast] + [GL0501] DGDG(18:2(9Z,12Z)/18:2(9Z,12Z)) [chloroplastMembrane] | several | 1.14.19.23 | FAD6 [AT4G30950] or lcl_NC_003075.7_prot_NP_194824.1_5628 | -
sn-2 acyl-lipid omega-3 desaturase, chloroplastic | O2, oxygen [chloroplast] + 2 H+, proton [chloroplast] + 2 Reduced ferredoxin [chloroplast] + [GL0501] DGDG(18:2(9Z,12Z)/18:2(9Z,12Z)) [chloroplastMembrane] → 2 H2O, water [chloroplast] + 2 Oxidized ferredoxin [chloroplast] + [GL0501] DGDG(18:2(9Z,12Z)_18:3(9Z,12Z,15Z)) [chloroplastMembrane] | several | 1.14.19.35 | lcl_NC_003074.8_prot_NP_187727.1_1966 or lcl_NC_003076.8_prot_NP_001190230.1_840 or lcl_NC_003076.8_prot_NP_196177.1_839 | 15545277
sn-2 acyl-lipid omega-3 desaturase, chloroplastic | O2, oxygen [chloroplast] + 2 H+, proton [chloroplast] + 2 Reduced ferredoxin [chloroplast] + [GL0501] DGDG(18:2(9Z,12Z)_18:3(9Z,12Z,15Z)) [chloroplastMembrane] → 2 H2O, water [chloroplast] + 2 Oxidized ferredoxin [chloroplast] + [GL0501] DGDG(18:3(9Z,12Z,15Z)/18:3(9Z,12Z,15Z)) [chloroplastMembrane] | several | 1.14.19.35 | lcl_NC_003074.8_prot_NP_187727.1_1966 or lcl_NC_003076.8_prot_NP_001190230.1_840 or lcl_NC_003076.8_prot_NP_196177.1_839 | 15545277
sn-2 acyl-lipid omega-3 desaturase, chloroplastic | O2, oxygen [chloroplast] + 2 H+, proton [chloroplast] + 2 Reduced ferredoxin [chloroplast] + [GL0501] DGDG(16:0/18:2(9Z,12Z)), eukaryotic [chloroplastMembrane] → 2 H2O, water [chloroplast] + 2 Oxidized ferredoxin [chloroplast] + [GL0501] DGDG(16:0/18:3(9Z,12Z,15Z)), eukaryotic [chloroplastMembrane] | several | 1.14.19.35 | lcl_NC_003074.8_prot_NP_187727.1_1966 or lcl_NC_003076.8_prot_NP_001190230.1_840 or lcl_NC_003076.8_prot_NP_196177.1_839 | 15545277
digalactosyldiacylglycerol synthase | UDP-alpha-D-galactose [chloroplast] + [GL0501] MGDG(16:0/18:2(9Z,12Z)), eukaryotic [chloroplastMembrane] → Uridine diphosphate [chloroplast] + H+, proton [chloroplast] + [GL0501] DGDG(16:0/18:2(9Z,12Z)), eukaryotic [chloroplastMembrane] | several | 2.4.1.241 | lcl_NC_003074.8_prot_NP_187773.1_2068 or lcl_NC_003074.8_prot_NP_850561.1_2069 or lcl_NC_003075.7_prot_NP_001329549.1_117 or lcl_NC_003075.7_prot_NP_191964.2_118 | -
monogalactosyldiacylglycerol synthase | UDP-alpha-D-galactose [chloroplast] + [GL0201] DG(18:2(9Z,12Z)/18:2(9Z,12Z)) [chloroplastMembrane] → Uridine diphosphate [chloroplast] + H+, proton [chloroplast] + [GL0501] MGDG(18:2(9Z,12Z)/18:2(9Z,12Z)) [chloroplastMembrane] | several | 2.4.1.46 | lcl_NC_003071.7_prot_NP_001118301.1_1106 or lcl_NC_003071.7_prot_NP_001323965.1_1107 or lcl_NC_003071.7_prot_NP_001323966.1_1108 or lcl_NC_003071.7_prot_NP_565352.1_1105 or lcl_NC_003075.7_prot_NP_001320109.1_5807 or lcl_NC_003075.7_prot_NP_001329161.1_5805 or lcl_NC_003075.7_prot_NP_194906.1_5806 or lcl_NC_003076.8_prot_NP_568394.2_3527 | 11553816
monogalactosyldiacylglycerol synthase | UDP-alpha-D-galactose [chloroplast] + [GL0201] DG(18:1(9Z)_18:2(9Z,12Z)) [chloroplastMembrane] → Uridine diphosphate [chloroplast] + H+, proton [chloroplast] + [GL0501] MGDG(18:1(9Z)/18:2(9Z,12Z)) [chloroplastMembrane] | several | 2.4.1.46 | lcl_NC_003071.7_prot_NP_001118301.1_1106 or lcl_NC_003071.7_prot_NP_001323965.1_1107 or lcl_NC_003071.7_prot_NP_001323966.1_1108 or lcl_NC_003071.7_prot_NP_565352.1_1105 or lcl_NC_003075.7_prot_NP_001320109.1_5807 or lcl_NC_003075.7_prot_NP_001329161.1_5805 or lcl_NC_003075.7_prot_NP_194906.1_5806 or lcl_NC_003076.8_prot_NP_568394.2_3527 | 11553816
digalactosyldiacylglycerol synthase | UDP-alpha-D-galactose [chloroplast] + [GL0501] MGDG(18:1(9Z)/18:2(9Z,12Z)) [chloroplastMembrane] → Uridine diphosphate [chloroplast] + H+, proton [chloroplast] + [GL0501] DGDG(18:1(9Z)_18:2(9Z,12Z)) [chloroplastMembrane] | several | 2.4.1.241 | lcl_NC_003074.8_prot_NP_187773.1_2068 or lcl_NC_003074.8_prot_NP_850561.1_2069 or lcl_NC_003075.7_prot_NP_001329549.1_117 or lcl_NC_003075.7_prot_NP_191964.2_118 | -